47839.7 (emmamglass/ProbioticsAndWomensHealth): Purine metabolism
Organism: Mycobacterium triplex
84 reactions and 138 genes.
The model file names no subsystems; reactions are grouped by the subsystem or pathway that their identifiers have in BiGG, VMH, KEGG or MetaCyc, so a group may be only a fragment of its pathway.
The model names genes by KEGG entries, such as rhd:R2APBS1_1415. These are probably homologs, not this organism's own genes.

1. 3.6.4.9-RXN, EC 3.6.1.15, 3.6.1.3, 3.6.1.5
   H2O + ATP -> ADP + Phosphate + H+  (cytosol)
   Genes: rhd:R2APBS1_1415 or aaxa:NCTC10138_00241 or mfj:MFLOJ_33450 or cap:CLDAP_21170 or nga:Ngar_c22130 or noa:BKM31_17980 or tuz:TUZN_1010 or pfib:PI93_011165 or gps:C427_1952 or mana:MAMMFC1_02834

2. Adenylate Cyclase, Nucleus, EC 4.6.1.1
   ATP -> cAMP + PPi + H+  (cytosol)
   Genes: sil:SPO3455 or ter:Tery_3412 or mfj:MFLOJ_05680 or mvq:MYVA_2517 or fri:FraEuI1c_6737 or mfj:MFLOJ_47380 or ssan:NX02_18145 or mxa:MXAN_4545 or mul:MUL_0150 or mfu:LILAB_30715 or tom:BWR18_03095 or sphd:HY78_20390 or mmic:RN08_1798 or bof:FQV39_14950 or emx:FKV68_21460 or rhb:NY08_5217 or mter:4434518_01034 or msa:Mycsm_03915 or mli:MULP_04547 or sok:D0B54_19505 or aba:Acid345_2395 or mfj:MFLOJ_08180 or rlb:RLEG3_20435 or moc:BB934_40155 or lep:Lepto7376_3062 or mfj:MFLOJ_49290 or mfj:MFLOJ_39860 or nog:GKE62_09715 or msm:MSMEG_0228 or rca:Rcas_2253 or mfj:MFLOJ_50180 or oxy:HCG48_15465 or sedi:EBB79_24325 or lfs:HFV01_24045 or sil:SPO2978 or rbm:TEF_07415 or mshg:MSG_02284 or lej:ETW24_18910 or rhl:LPU83_pLPU83d0820 or luo:HHL09_22310 or msb:LJ00_18780 or rpm:RSPPHO_00932 or mfj:MFLOJ_26540

3. Adenosine 3',5'-Phosphate 5'-Nucleotidohydrolase, Nucleus, EC 3.1.4.17, 3.1.4.53
   H2O + cAMP -> AMP + H+  (cytosol)
   Genes: stre:GZL_08358 or fsy:FsymDg_3445

4. Guanylate Cyclase, Nucleus, EC 4.6.1.1, 4.6.1.2
   GTP -> cGMP + PPi + H+  (cytosol)
   Genes: sil:SPO3455 or ter:Tery_3412 or mfj:MFLOJ_05680 or mvq:MYVA_2517 or fri:FraEuI1c_6737 or mfj:MFLOJ_47380 or ssan:NX02_18145 or mxa:MXAN_4545 or mul:MUL_0150 or mfu:LILAB_30715 or tom:BWR18_03095 or sphd:HY78_20390 or mmic:RN08_1798 or bof:FQV39_14950 or emx:FKV68_21460 or rhb:NY08_5217 or mter:4434518_01034 or msa:Mycsm_03915 or mli:MULP_04547 or sok:D0B54_19505 or aba:Acid345_2395 or mfj:MFLOJ_08180 or rlb:RLEG3_20435 or moc:BB934_40155 or lep:Lepto7376_3062 or mfj:MFLOJ_49290 or mfj:MFLOJ_39860 or nog:GKE62_09715 or msm:MSMEG_0228 or rca:Rcas_2253 or mfj:MFLOJ_50180 or oxy:HCG48_15465 or sedi:EBB79_24325 or lfs:HFV01_24045 or sil:SPO2978 or rbm:TEF_07415 or mshg:MSG_02284 or lej:ETW24_18910 or rhl:LPU83_pLPU83d0820 or luo:HHL09_22310 or msb:LJ00_18780 or rpm:RSPPHO_00932 or mfj:MFLOJ_26540

5. 5'-Nucleotidase, EC 3.1.3.5
   H2O + AMP -> Phosphate + Adenosine  (cytosol)
   Genes: sfd:USDA257_c52710 or bana:BARAN1_0251 or fpla:A4U99_16375 or apt:APA01_24010

6. Adenosine Deaminase, EC 3.5.4.4
   H2O + H+ + Adenosine <-> NH3 + Inosine  (cytosol)
   Genes: mfj:MFLOJ_22750

7. 5'-AMP nucleotidase, EC 3.1.3.5, 3.1.3.99
   IMP + H2O <-> Inosine + Phosphate  (cytosol)
   Genes: sfd:USDA257_c52710 or bana:BARAN1_0251 or fpla:A4U99_16375 or apt:APA01_24010

8. Inosinase, EC 3.2.2.1, 3.2.2.2
   H2O + Inosine <-> HYXN + beta-D-Ribofuranose  (cytosol)
   Genes: mfj:MFLOJ_23310

9. Hypoxanthine:Nad+ Oxidoreductase, EC 1.17.1.4
   HYXN + H2O + NAD <-> NADH + H+ + XAN  (cytosol)
   Genes: amq:AMETH_3082 or sxi:SXIM_02180

10. Xanthine Dehydrogenase, EC 1.1.1.204, 1.17.1.4
   XAN + H2O + NAD <-> NADH + H+ + Urate  (cytosol)
   Genes: amq:AMETH_3082 or sxi:SXIM_02180

11. Urate,Nadh:Oxygen Oxidoreductase (5-Hydroxyisourate Forming), EC 1.14.13.113
   Urate + NADH + O2 + H+ -> 5-Hydroxyisourate + H2O + NAD  (cytosol)
   Genes: gmr:GmarT_00540 or mfj:MFLOJ_07250

12. Xmp:Pyrophosphate Phosphoribosyltransferase, EC 2.4.2.22, 2.4.2.8
   PRPP + XAN -> PPi + H+ + XMP  (cytosol)
   Genes: mxe:MYXE_04530 or mfj:MFLOJ_40020

13. Xanthosine 5'-Phosphate Phosphohydrolase, EC 3.1.3.5
   XMP + H2O -> Xanthosine + Phosphate  (cytosol)
   Genes: sfd:USDA257_c52710 or bana:BARAN1_0251 or fpla:A4U99_16375 or apt:APA01_24010

14. RXN0-363, EC 3.2.2.1, 3.2.2.8
   H2O + Xanthosine <-> D-Ribose + XAN  (cytosol)
   Genes: mfj:MFLOJ_23310

15. Xanthosine:Orthophosphate Ribosyltransferase, EC 2.4.2.-, 2.4.2.1
   XAN + Ribose 1-phosphate -> Phosphate + Xanthosine  (cytosol)
   Genes: mfj:MFLOJ_22630

16. Gmp Synthetase, EC 6.3.4.1, 6.3.5.2
   ATP + NH3 + XMP -> PPi + AMP + 3 H+ + GMP  (cytosol)
   Genes: mfj:MFLOJ_23360

17. 5'-AMP nucleotidase, EC 3.1.3.5
   GMP + H2O <-> Guanosine + Phosphate  (cytosol)
   Genes: sfd:USDA257_c52710 or bana:BARAN1_0251 or fpla:A4U99_16375 or apt:APA01_24010

18. Guanosine ribohydrolase, EC 3.2.2.1
   H2O + Guanosine <-> Guanine + beta-D-Ribofuranose  (cytosol)
   Genes: mfj:MFLOJ_23310

19. Diphosphate 5-Phospho-Alpha-D-Ribosyltransferase, EC 2.4.2.22, 2.4.2.7, 2.4.2.8
   Guanine + PRPP -> PPi + H+ + GMP  (cytosol)
   Genes: mfj:MFLOJ_12850 or mxe:MYXE_04530 or syf:Synpcc7942_2454 or mfj:MFLOJ_40020

20. Guanylate Kinase, EC 2.7.4.8
   ATP + H+ + GMP <-> ADP + GDP  (cytosol)
   Genes: plan:A1s21148_03735 or mfj:MFLOJ_11930

21. Guanine Deaminase, EC 3.5.4.3
   H2O + H+ + Guanine -> NH3 + XAN  (cytosol)
   Genes: mit:OCO_06790 or mfj:MFLOJ_29830

22. Deoxyguanosine:orthophosphate ribosyltransferase, EC 2.4.2.1, 2.4.2.4
   deoxyribose-1-phosphate + Guanine -> Phosphate + Deoxyguanosine  (cytosol)
   Genes: mfj:MFLOJ_22630

23. dGTP triphosphohydrolase, EC 3.1.5.1
   H2O + dGTP <-> Deoxyguanosine + H+ + Triphosphate  (cytosol)
   Genes: mfj:MFLOJ_53800

24. Purine Nucleoside Phosphorylase, EC 2.4.2.1, 2.4.2.15
   Guanine + Ribose 1-phosphate -> Phosphate + Guanosine  (cytosol)
   Genes: mfj:MFLOJ_22630

25. N-Ribosyladenine Ribohydrolase, EC 3.2.2.1, 3.2.2.7
   H2O + Adenosine <-> Adenine + beta-D-Ribofuranose  (cytosol)
   Genes: mfj:MFLOJ_23310

26. ADENPRIBOSYLTRAN-RXN, EC 2.4.2.7, 2.4.2.8
   PRPP + Adenine -> PPi + AMP + H+  (cytosol)
   Genes: mfj:MFLOJ_12850 or mxe:MYXE_04530 or syf:Synpcc7942_2454 or mfj:MFLOJ_40020

27. Purine Nucleoside Phosphorylase, EC 2.4.2.1
   Phosphate + Adenosine <-> Adenine + Ribose 1-phosphate  (cytosol)
   Genes: mfj:MFLOJ_22630

28. Deoxyadenosine:orthophosphate ribosyltransferase, EC 2.4.2.1
   Adenine + deoxyribose-1-phosphate -> Phosphate + Deoxyadenosine  (cytosol)
   Genes: mfj:MFLOJ_22630

29. Deoxyadenosine Aminohydrolase, EC 3.5.4.4
   H2O + H+ + Deoxyadenosine <-> Deoxyinosine + NH3  (cytosol)
   Genes: mfj:MFLOJ_22750

30. Inosine:Phosphate Alpha-D-Ribosyltransferase, EC 2.4.2.1, 2.4.2.15
   HYXN + Ribose 1-phosphate -> Phosphate + Inosine  (cytosol)
   Genes: mfj:MFLOJ_22630

31. GMP synthase, EC 6.3.5.2
   H2O + ATP + L-Glutamine + XMP -> PPi + AMP + L-Glutamate + 3 H+ + GMP  (cytosol)
   Genes: mfj:MFLOJ_23360

32. IMP dehydrogenase, EC 1.1.1.205
   H2O + NAD + IMP <-> NADH + H+ + XMP  (cytosol)
   Genes: pdj:D0907_03955 or mfv:Mfer_0194 or mfj:MFLOJ_23490 or mfj:MFLOJ_23500 or mfj:MFLOJ_06250 or cau:Caur_0616

33. Hypoxanthine Phosphoribosyltransferase, EC 2.4.2.8
   PRPP + HYXN -> PPi + H+ + IMP  (cytosol)
   Genes: mxe:MYXE_04530 or mfj:MFLOJ_40020

34. ADENYLOSUCCINATE-SYNTHASE-RXN, EC 6.3.4.4
   GTP + L-Aspartate + IMP -> Adenylosuccinate + Phosphate + GDP + 2 H+  (cytosol)
   Genes: mshg:MSG_00584

35. 6-N-(1,2-dicarboxyethyl)AMP AMP-lyase, EC 4.3.2.2
   Adenylosuccinate <-> AMP + Fumarate  (cytosol)
   Genes: mfj:MFLOJ_41950

36. 6-N-(1,2-Dicarboxyethyl)Amp Amp-Lyase, EC 4.3.2.2
   SAICAR <-> Fumarate + AICAR  (cytosol)
   Genes: mfj:MFLOJ_41950

37. 10-Formyltetrahydrofolate:5'-phosphoribosyl-5-amino-4-, EC 2.1.2.3
   10-Formyltetrahydrofolate + AICAR <-> FAICAR + Tetrahydrofolate  (cytosol)
   Genes: mfj:MFLOJ_45750

38. Phosphoribosylglycinamide Formyltransferase, EC 2.1.2.2
   10-Formyltetrahydrofolate + GAR <-> H+ + Tetrahydrofolate + N-Formyl-GAR  (cytosol)
   Genes: mfj:MFLOJ_29010 or mfj:MFLOJ_45740

39. Phosphoribosylformylglycinamidine Synthase, EC 6.3.5.3
   L-Glutamine + N-Formyl-GAR + H2O + ATP -> ADP + L-Glutamate + 5'-Phosphoribosylformylglycinamidine + Phosphate + H+  (cytosol)
   Genes: phar:NCTC13077_01589 or taci:TDSAC_1210 or hco:LOKO_01542

40. Phosphoribosylformylglycinamidine Cyclo-Ligase, EC 6.3.3.1
   ATP + 5'-Phosphoribosylformylglycinamidine <-> AIR + ADP + Phosphate + H+  (cytosol)
   Genes: mfj:MFLOJ_42450

41. 5-Amino-1-(5-Phospho-D-Ribosyl)Imidazole:Carbon-Dioxide Ligase (Adp-Forming), EC 6.3.4.18
   ATP + H2CO3 + AIR -> 5-phosphoribosyl-5-carboxyaminoimidazole + ADP + Phosphate + 2 H+  (cytosol)
   Genes: mfj:MFLOJ_22260

42. IMP 1,2-hydrolase (decyclizing), EC 2.1.2.3, 3.5.4.10
   FAICAR -> H2O + IMP  (cytosol)
   Genes: mfj:MFLOJ_45750

43. Deoxyinosine:orthophosphate ribosyltransferase, EC 2.4.2.1, 2.4.2.4
   HYXN + deoxyribose-1-phosphate -> Phosphate + Deoxyinosine  (cytosol)
   Genes: mfj:MFLOJ_22630

44. ADENOSINE-KINASE-RXN, EC 2.7.1.20, 2.7.1.74
   ATP + Adenosine -> ADP + AMP + H+  (cytosol)
   Genes: mfj:MFLOJ_01160

45. 2'-Deoxyadenosine 5'-monophosphate phosphohydrolase, EC 3.1.3.5
   dAMP + H2O -> Deoxyadenosine + Phosphate  (cytosol)
   Genes: sfd:USDA257_c52710 or bana:BARAN1_0251 or fpla:A4U99_16375 or apt:APA01_24010

46. Allantoinase, EC 3.5.2.5
   (S)-(+)-allantoin + H2O -> Allantoate + H+  (cytosol)
   Genes: afs:AFR_31505

47. Adp-Ribose Pyrophosphatase, EC 3.6.1.-, 3.6.1.13, 3.6.1.21
   ADPribose + H2O -> AMP + 2 H+ + ribose-5-phosphate  (cytosol)
   Genes: drm:Dred_1901 or sals:SLNWT_0596

48. Gtp Diphosphokinase, EC 2.7.6.5
   ATP + GTP <-> Guanosine 5'-triphosphate,3'-diphosphate + AMP + 2 H+  (cytosol)
   Genes: mfj:MFLOJ_12840

49. Guanosine-5'-Triphosphate,3'-Diphosphate Pyrophosphatase, EC 3.6.1.11, 3.6.1.40
   H2O + Guanosine 5'-triphosphate,3'-diphosphate -> Phosphate + H+ + Guanosine 3',5'-bis(diphosphate)  (cytosol)
   Genes: mfj:MFLOJ_46840 or mfj:MFLOJ_27590 or crd:CRES_1615

50. Guanosine-3',5'-bis(diphosphate) 3'-pyrophosphohydrolase, EC 3.1.7.2
   Guanosine 3',5'-bis(diphosphate) + H2O -> GDP + PPi  (cytosol)
   Genes: mfj:MFLOJ_12840 or ral:Rumal_2551

51. 2'-Deoxyguanosine 5'-diphosphate:oxidized-thioredoxin, EC 1.17.4.1
   GDP + trdrd <-> dGDP + H2O + trdox  (cytosol)
   Genes: mshg:MSG_01491 or mfj:MFLOJ_30800 or pzi:CWO85_01355 or mfj:MFLOJ_18070 or kbs:EPA93_32370 or mfj:MFLOJ_30730 or mkr:MKOR_38700

52. dATP:pyruvate O2-phosphotransferase, EC 2.7.1.40
   Phosphoenolpyruvate + H+ + dGDP <-> dGTP + Pyruvate  (cytosol)
   Genes: mlp:MLM_2537 or mfj:MFLOJ_09790

53. GTP:pyruvate 2-O-phosphotransferase, EC 2.7.1.40
   GDP + Phosphoenolpyruvate + H+ <-> Pyruvate + GTP  (cytosol)
   Genes: mlp:MLM_2537 or mfj:MFLOJ_09790

54. dATP:pyruvate 2-O-phosphotransferase, EC 2.7.1.40
   Phosphoenolpyruvate + H+ + dADP <-> dATP + Pyruvate  (cytosol)
   Genes: mlp:MLM_2537 or mfj:MFLOJ_09790

55. Dadp Phosphotransferase, EC 2.7.4.6
   ATP + dADP <-> ADP + dATP  (cytosol)
   Genes: mfj:MFLOJ_52350

56. 2'-Deoxyguanosine 5'-triphosphate diphosphohydrolase, EC 3.6.1.-, 3.6.1.19
   H2O + dGTP -> PPi + 2 H+ + dGMP  (cytosol)
   Genes: gct:GC56T3_0826 or mhad:B586_08365 or mfj:MFLOJ_46790

57. 2'-Deoxyguanosine 5'-monophosphate phosphohydrolase, EC 3.1.3.5
   dGMP + H2O -> Deoxyguanosine + Phosphate  (cytosol)
   Genes: sfd:USDA257_c52710 or bana:BARAN1_0251 or fpla:A4U99_16375 or apt:APA01_24010

58. Dgmp Phosphotransferase, EC 2.7.4.12, 2.7.4.8
   ATP + H+ + dGMP <-> ADP + dGDP  (cytosol)
   Genes: plan:A1s21148_03735 or mfj:MFLOJ_11930

59. Dgdp Phosphotransferase, EC 2.7.4.6
   ATP + dGDP <-> ADP + dGTP  (cytosol)
   Genes: mfj:MFLOJ_52350

60. 2'-Deoxyadenosine 5'-diphosphate:oxidized-thioredoxin, EC 1.17.4.1
   ADP + trdrd <-> dADP + H2O + trdox  (cytosol)
   Genes: mshg:MSG_01491 or mfj:MFLOJ_30800 or pzi:CWO85_01355 or mfj:MFLOJ_18070 or kbs:EPA93_32370 or mfj:MFLOJ_30730 or mkr:MKOR_38700

61. Atp:Damp Phosphotransferase, EC 2.7.4.11, 2.7.4.3
   ATP + H+ + dAMP <-> ADP + dADP  (cytosol)
   Genes: mfj:MFLOJ_25210

62. Sulfate Adenylyltransferase, EC 2.7.7.4
   PPi + APS -> ATP + Sulfate  (cytosol)
   Genes: gak:X907_0578 or mno:Mnod_1799 or bomb:GT348_07960 or nde:NIDE0411 or pmob:HG718_01310 or nha:Nham_3564 or mfj:MFLOJ_49620 or mshg:MSG_03820 or mfj:MFLOJ_48440 or rpe:RPE_1761 or mfj:MFLOJ_49630

63. Adenylylsulfate Kinase, EC 2.7.1.25
   ATP + APS <-> ADP + 3-phosphoadenylylsulfate + H+  (cytosol)
   Genes: gak:X907_0578 or bomb:GT348_07960 or nde:NIDE0411 or pmob:HG718_01310 or nha:Nham_3564 or mshg:MSG_03820 or rpe:RPE_1761 or mfj:MFLOJ_49630

64. 1-(5'-Phosphoribosyl)-5-Amino-4-Imidazolecarboxamide:Pyrophosphate Phosphoribosyltransferase, EC 2.4.2.7
   5-Amino-4-imidazolecarboxyamide + PRPP -> AICAR + PPi + H+  (cytosol)
   Genes: mfj:MFLOJ_12850 or syf:Synpcc7942_2454

65. Phosphoribosylaminoimidazole-Succinocarboxamide Synthetase, EC 6.3.2.6
   5'-Phosphoribosyl-4-carboxy-5-aminoimidazole + ATP + L-Aspartate -> SAICAR + ADP + Phosphate + 2 H+  (cytosol)
   Genes: pra:PALO_01055 or mfj:MFLOJ_41980

66. GTP diphosphohydrolase (diphosphate-forming), EC 3.6.1.19, 3.6.1.8
   H2O + GTP -> PPi + 2 H+ + GMP  (cytosol)
   Genes: gct:GC56T3_0826 or mhad:B586_08365 or mfj:MFLOJ_46790

67. 5-carboxyamino-1-(5-phospho-D-ribosyl)imidazole carboxymutase, EC 5.4.99.18
   5'-Phosphoribosyl-4-carboxy-5-aminoimidazole -> 5-phosphoribosyl-5-carboxyaminoimidazole + H+  (cytosol)
   Genes: mfj:MFLOJ_22250

68. P1,P4-Bis(5'-nucleosyl)-tetraphosphate nucleotidohydrolase, EC 3.6.1.17
   XppppX + H2O -> H+ + XMP + XTP  (cytosol)
   Genes: tth:TT_C1859

69. XTP pyrophosphohydrolase, EC 3.6.1.-, 3.6.1.19, 3.6.1.66
   XTP + H2O -> PPi + 2 H+ + XMP  (cytosol)
   Genes: gct:GC56T3_0826 or mhad:B586_08365 or mfj:MFLOJ_46790

70. Bis(5'-Nucleosyl)-Tetraphosphatase (Asymmetrical), EC 3.6.1.17
   GppppG + H2O -> GTP + H+ + GMP  (cytosol)
   Genes: tth:TT_C1859

71. Glutamine Ribosylpyrophosphate 5-Phosphate Amidotransferase, EC 2.4.2.14
   H2O + L-Glutamine + PRPP -> PPi + L-Glutamate + H+ + 5-Phosphoribosylamine  (cytosol)
   Genes: mfj:MFLOJ_42440

72. Phosphoribosylglycinamide Synthetase, EC 6.3.4.13
   5-Phosphoribosylamine + ATP + Glycine -> GAR + ADP + Phosphate + H+  (cytosol)
   Genes: mfj:MFLOJ_41900

73. ATP:IDP phosphotransferase, EC 2.7.4.6
   IDP + ATP <-> ADP + ITP  (cytosol)
   Genes: mfj:MFLOJ_52350

74. Inosine 5'-triphosphate pyrophosphohydrolase, EC 3.6.1.-, 3.6.1.19, 3.6.1.8
   ITP + H2O -> PPi + 2 H+ + IMP  (cytosol)
   Genes: gct:GC56T3_0826 or mhad:B586_08365 or mfj:MFLOJ_46790

75. ATP:ADP phosphatransferase
   ->
   Genes: mfj:MFLOJ_52350 Closed in the default model.

76. Gdp Phosphotransferase, EC 2.7.4.6
   ATP + GDP <-> ADP + GTP  (cytosol)
   Genes: mfj:MFLOJ_52350

77. Atp:Didp Phosphotransferase, EC 2.7.4.6
   dIDP + ATP <-> dITP + ADP  (cytosol)
   Genes: mfj:MFLOJ_52350

78. 2'-Deoxyinosine-5'-triphosphate pyrophosphohydrolase, EC 3.6.1.-, 3.6.1.19
   dITP + H2O -> dIMP + PPi + 2 H+  (cytosol)
   Genes: gct:GC56T3_0826 or mhad:B586_08365 or mfj:MFLOJ_46790

79. APS:ATP adenylyltransferase, EC 2.7.7.53
   ATP + APS -> Sulfate + H+ + AppppA  (cytosol)
   Genes: mfj:MFLOJ_13130 or apb:SAR116_1362 or mmal:CKJ54_13250

80. P1,P4-Bis(5'-Adenosyl)-Tetraphosphate Adenylohydrolase, EC 3.6.1.17, 3.6.1.61
   AppppA + H2O <-> ATP + AMP + H+  (cytosol)
   Genes: tco:Theco_2395 or tth:TT_C1859

81. ADP:ATP adenylyltransferase, EC 2.7.7.53
   ATP + ADP -> Phosphate + H+ + AppppA  (cytosol)
   Genes: mfj:MFLOJ_13130 or apb:SAR116_1362 or mmal:CKJ54_13250

82. Adenylokinase, EC 2.7.4.3
   ATP + AMP + H+ <-> 2 ADP  (cytosol)
   Genes: mfj:MFLOJ_25210

83. Ureidoglycine Aminohydrolase, EC 3.5.3.-, 3.5.3.26
   Ureidoglycine + H2O -> NH3 + Ureidoglycolate  (cytosol)
   Genes: rpon:G3256_01580

84. Ureidoglycolase, EC 4.3.2.3
   Ureidoglycolate <-> Glyoxalate + Urea  (cytosol)
   Genes: pig:EGT29_18240